A KEGG organism pathway
Organism: Algoriphagus sp. NBT04N3 (Prokaryotes > Bacteria > Bacteroidota > Algoriphagus) (part 2 of 2)
Derived from the reference map by orthology, which does not show that the pathway is active here.

[Further reactions]
  L-Glutamate <=> L-Glutamine. 2 L-Glutamate + NADP+ <=> L-Glutamine + 2-Oxoglutarate + NADPH + H+ (R00114, EC 1.4.1.13). Catalysed by glutamate synthase (NADPH) large chain: gltB; glutamate synthase (NADPH) small chain: GYM62_18770.
  L-Glutamate <=> 2-Oxoglutarate. L-Glutamate + NAD+ + H2O <=> 2-Oxoglutarate + Ammonia + NADH + H+ (R00243, EC 1.4.1.3). Catalysed by glutamate dehydrogenase (NAD(P)+): GYM62_20100.
  2-Oxoglutarate <=> Succinyl-CoA. 2-Oxoglutarate + CoA + NAD+ <=> Succinyl-CoA + CO2 + NADH + H+ (R08549, EC 1.2.1.105). Catalysed by 2-oxoglutarate dehydrogenase E1 component: GYM62_20165; dihydrolipoyl dehydrogenase: lpdA; 2-oxoglutarate dehydrogenase E2 component (dihydrolipoamide succinyltransferase): GYM62_07890, odhB (GYM62_20170).
  L-Glutamate <=> L-Glutamyl-tRNA(Glu). tRNA(Glu) + L-Glutamate + ATP <=> L-Glutamyl-tRNA(Glu) + Diphosphate + AMP (R05578, EC 6.1.1.17). Catalysed by glutamyl-tRNA synthetase: GYM62_15665.
  L-Glutamyl-tRNA(Glu) <=> (S)-4-Amino-5-oxopentanoate. L-Glutamyl-tRNA(Glu) + NADPH + H+ <=> (S)-4-Amino-5-oxopentanoate + tRNA(Glu) + NADP+ (R04109, EC 1.2.1.70). Catalysed by glutamyl-tRNA reductase: GYM62_05485.
  (S)-4-Amino-5-oxopentanoate <=> 5-Aminolevulinate. 5-Aminolevulinate <=> (S)-4-Amino-5-oxopentanoate (R02272, EC 5.4.3.8). Catalysed by glutamate-1-semialdehyde 2,1-aminomutase: hemL (GYM62_05405).
  5-Aminolevulinate <=> Porphobilinogen. 2 5-Aminolevulinate <=> Porphobilinogen + 2 H2O (R00036, EC 4.2.1.24). Catalysed by porphobilinogen synthase: hemB (GYM62_13660).
  Porphobilinogen <=> Hydroxymethylbilane. 4 Porphobilinogen + H2O <=> Hydroxymethylbilane + 4 Ammonia (R00084, EC 2.5.1.61). Catalysed by hydroxymethylbilane synthase: hemC (GYM62_13480).
  Hydroxymethylbilane <=> Uroporphyrinogen III. Hydroxymethylbilane <=> Uroporphyrinogen III + H2O (R03165, EC 4.2.1.75). Catalysed by uroporphyrinogen-III synthase: GYM62_15835.
  Uroporphyrinogen III <=> Precorrin 2. 2 S-Adenosyl-L-methionine + Uroporphyrinogen III <=> 2 S-Adenosyl-L-homocysteine + Precorrin 2 (R03194, EC 2.1.1.107). Catalysed by uroporphyrin-III C-methyltransferase: cobA (GYM62_19570).
  3-Phospho-D-glycerate <=> 3-Phosphonooxypyruvate. 3-Phospho-D-glycerate + NAD+ <=> 3-Phosphonooxypyruvate + NADH + H+ (R01513, EC 1.1.1.95). Catalysed by D-3-phosphoglycerate dehydrogenase / 2-oxoglutarate reductase: serA (GYM62_06715), GYM62_09850, GYM62_12485.
  Glycerone phosphate <=> Methylglyoxal. Glycerone phosphate <=> Methylglyoxal + Orthophosphate (R01016, EC 4.2.3.3). Catalysed by methylglyoxal synthase: GYM62_08010.
  D-Fructose 6-phosphate <=> D-Fructose 1,6-bisphosphate. Diphosphate + D-Fructose 6-phosphate <=> Orthophosphate + D-Fructose 1,6-bisphosphate (R00764, EC 2.7.1.90). Catalysed by ATP-dependent phosphofructokinase / diphosphate-dependent phosphofructokinase: GYM62_13540.
  D-Ribose 5-phosphate <=> 5-Phospho-alpha-D-ribose 1-diphosphate. ATP + D-Ribose 5-phosphate <=> AMP + 5-Phospho-alpha-D-ribose 1-diphosphate (R01049, EC 2.7.6.1). Catalysed by ribose-phosphate pyrophosphokinase: GYM62_01670.
  L-Serine <=> O-Acetyl-L-serine. L-Serine + Acetyl-CoA <=> O-Acetyl-L-serine + CoA (R00586, EC 2.3.1.30). Catalysed by serine O-acetyltransferase: GYM62_14045.
  L-Serine <=> 5,10-Methylenetetrahydromethanopterin. L-Serine + 5,6,7,8-Tetrahydromethanopterin <=> 5,10-Methylenetetrahydromethanopterin + Glycine + H2O (R09099, EC 2.1.2.1). Catalysed by glycine hydroxymethyltransferase: GYM62_16755.
  2-Phospho-D-glycerate <=> 3-Phospho-D-glycerate (R01518, EC 5.4.2.12). Catalysed by 2,3-bisphosphoglycerate-independent phosphoglycerate mutase: GYM62_16980.
  alpha-D-Glucose 6-phosphate <=> beta-D-Fructose 6-phosphate (R02740, EC 5.3.1.9). Catalysed by glucose-6-phosphate isomerase: pgi.
  Homogentisate <=> 4-Maleylacetoacetate. Homogentisate + Oxygen <=> 4-Maleylacetoacetate (R02519, EC 1.13.11.5). Catalysed by homogentisate 1,2-dioxygenase: GYM62_00030.
  2,3-Dihydroxytoluene <=> 2-Hydroxy-6-keto-2,4-heptadienoate. 2,3-Dihydroxytoluene + Oxygen <=> 2-Hydroxy-6-keto-2,4-heptadienoate (R04089, EC 1.13.11.2). Catalysed by catechol 2,3-dioxygenase: GYM62_05270.
  D-Gluconic acid <=> 6-Phospho-D-gluconate. ATP + D-Gluconic acid <=> ADP + 6-Phospho-D-gluconate (R01737, EC 2.7.1.12). Catalysed by gluconokinase: GYM62_01390.
  L-Aspartate 4-semialdehyde <=> (2S,4S)-4-Hydroxy-2,3,4,5-tetrahydrodipicolinate. L-Aspartate 4-semialdehyde + Pyruvate <=> (2S,4S)-4-Hydroxy-2,3,4,5-tetrahydrodipicolinate + H2O (R10147, EC 4.3.3.7). Catalysed by 4-hydroxy-tetrahydrodipicolinate synthase: GYM62_10055.
  3-Hydroxypimeloyl-CoA <=> 3-Oxopimeloyl-CoA. 3-Hydroxypimeloyl-CoA + NAD+ <=> 3-Oxopimeloyl-CoA + NADH + H+ (R05305, EC 1.1.1.35). Catalysed by 3-hydroxyacyl-CoA dehydrogenase: GYM62_17470.
  3-Oxopimeloyl-CoA <=> Glutaryl-CoA. 3-Oxopimeloyl-CoA + CoA <=> Glutaryl-CoA + Acetyl-CoA (R05586, EC 2.3.1.16). Catalysed by acetyl-CoA acyltransferase: GYM62_17480.
  Ammonia <=> L-Glutamine. ATP + L-Glutamate + Ammonia <=> ADP + Orthophosphate + L-Glutamine (R00253, EC 6.3.1.2). Catalysed by glutamine synthetase: GYM62_04515.
  Acrylic acid <=> Acrylamide. Acrylic acid + Ammonia <=> Acrylamide + H2O (R05551, EC 3.5.1.4). Catalysed by amidase: GYM62_17600.
  3'-Phosphoadenylyl sulfate <=> Adenylyl sulfate. 3'-Phosphoadenylyl sulfate + H2O <=> Adenylyl sulfate + Orthophosphate (R00508, EC 3.1.3.7). Catalysed by bifunctional oligoribonuclease and PAP phosphatase NrnA: GYM62_18635.
  O-Succinyl-L-homoserine + Hydrogen sulfide <=> L-Homocysteine + Succinate (R01288, EC 2.5.1.48, 2.5.1.-). Catalysed by cystathionine gamma-synthase: GYM62_13570; O-succinylhomoserine sulfhydrylase: GYM62_01655.
  Hydrogen sulfide <=> Polysulfide. n Hydrogen sulfide + n Quinone <=> Polysulfide + n Hydroquinone (R10152, EC 1.8.5.4). Catalysed by sulfide:quinone oxidoreductase: GYM62_08115.
  UDP-glucose <=> UDP-glucuronate. UDP-glucose + H2O + 2 NAD+ <=> UDP-glucuronate + 2 NADH + 2 H+ (R00286, EC 1.1.1.22). Catalysed by UDPglucose 6-dehydrogenase: GYM62_03675.
  (R)-Lactate <=> Pyruvate. (R)-Lactate + NAD+ <=> Pyruvate + NADH + H+ (R00704, EC 1.1.1.28). Catalysed by D-lactate dehydrogenase: GYM62_12680.
  Ethanol <=> Acetaldehyde. Ethanol + NADP+ <=> Acetaldehyde + NADPH + H+ (R00746, EC 1.1.1.2). Catalysed by alcohol dehydrogenase (NADP+): GYM62_05780; alcohol dehydrogenase (NADP+): GYM62_16630.
  Ethanol <=> Acetaldehyde. Ethanol + NAD+ <=> Acetaldehyde + NADH + H+ (R00754, EC 1.1.1.1). Catalysed by alcohol dehydrogenase: GYM62_04260; alcohol dehydrogenase, propanol-preferring: GYM62_04260, adhP (GYM62_10975).
  D-Fructose 1-phosphate <=> Glycerone phosphate. D-Fructose 1-phosphate <=> Glycerone phosphate + D-Glyceraldehyde (R02568, EC 4.1.2.13). Catalysed by fructose-bisphosphate aldolase, class II: fbaA.
  D-Glucose 1-phosphate <=> alpha-D-Glucose. D-Glucose 1-phosphate + H2O <=> alpha-D-Glucose + Orthophosphate (R00947, EC 3.1.3.10). Catalysed by glucose-1-phosphatase: GYM62_09535.
  alpha-D-Glucose <=> beta-D-Glucose (R01602, EC 5.1.3.3). Catalysed by aldose 1-epimerase: GYM62_01400.
  D-Glucono-1,5-lactone <=> D-Gluconic acid. D-Glucono-1,5-lactone + H2O <=> D-Gluconic acid (R01519, EC 3.1.1.17). Catalysed by gluconolactonase: GYM62_06985.
  beta-D-Glucose <=> beta-D-Glucose 6-phosphate. ATP + beta-D-Glucose <=> ADP + beta-D-Glucose 6-phosphate (R01600, EC 2.7.1.2). Catalysed by glucokinase: GYM62_01375, GYM62_06095.
  beta-D-Glucose <=> beta-D-Glucose 6-phosphate. Polyphosphate + beta-D-Glucose <=> Polyphosphate + beta-D-Glucose 6-phosphate (R02187, EC 2.7.1.63). Catalysed by polyphosphate glucokinase: GYM62_07410.
  alpha-D-Glucose <=> alpha-D-Glucose 6-phosphate. ATP + alpha-D-Glucose <=> ADP + alpha-D-Glucose 6-phosphate (R01786, EC 2.7.1.2). Catalysed by glucokinase: GYM62_01375, GYM62_06095.
  alpha-D-Glucose <=> alpha-D-Glucose 6-phosphate. Polyphosphate + alpha-D-Glucose <=> Polyphosphate + alpha-D-Glucose 6-phosphate (R02189, EC 2.7.1.63). Catalysed by polyphosphate glucokinase: GYM62_07410.
  D-Glucose 1-phosphate <=> alpha-D-Glucose 6-phosphate (R00959, EC 5.4.2.2). Catalysed by phosphoglucomutase: GYM62_06280.
  myo-Inositol <=> 2,4,6/3,5-Pentahydroxycyclohexanone. myo-Inositol + NAD+ <=> 2,4,6/3,5-Pentahydroxycyclohexanone + NADH + H+ (R01183, EC 1.1.1.18). Catalysed by myo-inositol 2-dehydrogenase / D-chiro-inositol 1-dehydrogenase: GYM62_18090.
  D-Glucuronate <=> D-Fructuronate (R01482, EC 5.3.1.12). Catalysed by glucuronate isomerase: uxaC.
  Pyridoxamine <=> Pyridoxal. Pyridoxamine + H2O + Oxygen <=> Pyridoxal + Ammonia + Hydrogen peroxide (R01710, EC 1.4.3.5). Catalysed by pyridoxamine 5'-phosphate oxidase: pdxH (GYM62_07185), GYM62_20235.
  Pyridoxine <=> Pyridoxal. Pyridoxine + Oxygen <=> Pyridoxal + Hydrogen peroxide (R01711, EC 1.4.3.5). Catalysed by pyridoxamine 5'-phosphate oxidase: pdxH, GYM62_20235.
  L-Homoserine <=> O-Phospho-L-homoserine. ATP + L-Homoserine <=> ADP + O-Phospho-L-homoserine (R01771, EC 2.7.1.39). Catalysed by homoserine kinase: GYM62_20445.
  O-Phospho-L-homoserine <=> L-Threonine. O-Phospho-L-homoserine + H2O <=> L-Threonine + Orthophosphate (R01466, EC 4.2.3.1). Catalysed by threonine synthase: thrC (GYM62_20450).
  L-Threonine <=> Glycine. L-Threonine <=> Glycine + Acetaldehyde (R00751, EC 4.1.2.48). Catalysed by threonine aldolase: GYM62_00125, GYM62_10925.
  L-Homoserine <=> L-Aspartate 4-semialdehyde. L-Homoserine + NAD+ <=> L-Aspartate 4-semialdehyde + NADH + H+ (R01773, EC 1.1.1.3). Catalysed by bifunctional aspartokinase / homoserine dehydrogenase 1: thrA.
  L-Homoserine <=> L-Aspartate 4-semialdehyde. L-Homoserine + NADP+ <=> L-Aspartate 4-semialdehyde + NADPH + H+ (R01775, EC 1.1.1.3). Catalysed by bifunctional aspartokinase / homoserine dehydrogenase 1: thrA.
  L-Homoserine <=> O-Succinyl-L-homoserine. Succinyl-CoA + L-Homoserine <=> CoA + O-Succinyl-L-homoserine (R01777, EC 2.3.1.46). Catalysed by homoserine O-acetyltransferase/O-succinyltransferase: metX (GYM62_06910).
  epsilon-Caprolactone <=> 6-Hydroxyhexanoic acid. epsilon-Caprolactone + H2O <=> 6-Hydroxyhexanoic acid (R03751, EC 3.1.1.17). Catalysed by gluconolactonase: GYM62_06985.
  6-Hydroxyhexanoic acid <=> Adipate semialdehyde. 6-Hydroxyhexanoic acid + NADP+ <=> Adipate semialdehyde + NADPH + H+ (R05231, EC 1.1.1.2). Catalysed by alcohol dehydrogenase (NADP+): GYM62_05780.
  LL-2,6-Diaminoheptanedioate <=> meso-2,6-Diaminoheptanedioate (R02735, EC 5.1.1.7). Catalysed by diaminopimelate epimerase: GYM62_17290.
  meso-2,6-Diaminoheptanedioate <=> L-Lysine. meso-2,6-Diaminoheptanedioate <=> L-Lysine + CO2 (R00451, EC 4.1.1.20). Catalysed by diaminopimelate decarboxylase: lysA (GYM62_18395).
  D-Allose 6-phosphate <=> D-Allulose 6-phosphate (R09030, EC 5.3.1.6). Catalysed by ribose 5-phosphate isomerase B: rpiB.
  3-Hydroxy-3-(4-methylpent-3-en-1-yl)glutaryl-CoA <=> 7-Methyl-3-oxo-6-octenoyl-CoA. 3-Hydroxy-3-(4-methylpent-3-en-1-yl)glutaryl-CoA <=> 7-Methyl-3-oxo-6-octenoyl-CoA + Acetate (R08090, EC 4.1.3.4). Catalysed by hydroxymethylglutaryl-CoA lyase: GYM62_08265.
  7-Methyl-3-oxo-6-octenoyl-CoA <=> 5-Methylhex-4-enoyl-CoA + Acetyl-CoA. 7-Methyl-3-oxo-6-octenoyl-CoA + CoA <=> 5-Methylhex-4-enoyl-CoA + Acetyl-CoA (R08091, EC 2.3.1.16). Catalysed by acetyl-CoA acyltransferase: GYM62_17480.
  5-Methyl-3-oxo-4-hexenoyl-CoA <=> 3-Methylcrotonyl-CoA. 5-Methyl-3-oxo-4-hexenoyl-CoA + CoA <=> 3-Methylcrotonyl-CoA + Acetyl-CoA (R08095, EC 2.3.1.16). Catalysed by acetyl-CoA acyltransferase: GYM62_17480.
  O-Phospho-L-serine <=> 3-Phosphonooxypyruvate. O-Phospho-L-serine + 2-Oxoglutarate <=> 3-Phosphonooxypyruvate + L-Glutamate (R04173, EC 2.6.1.52). Catalysed by phosphoserine aminotransferase: GYM62_14385.
  2,3,4,5-Tetrahydrodipicolinate <=> (2S,4S)-4-Hydroxy-2,3,4,5-tetrahydrodipicolinate. 2,3,4,5-Tetrahydrodipicolinate + NAD+ + H2O <=> (2S,4S)-4-Hydroxy-2,3,4,5-tetrahydrodipicolinate + NADH + H+ (R04198, EC 1.17.1.8). Catalysed by 4-hydroxy-tetrahydrodipicolinate reductase: dapB (GYM62_01750).
  2,3,4,5-Tetrahydrodipicolinate <=> (2S,4S)-4-Hydroxy-2,3,4,5-tetrahydrodipicolinate. 2,3,4,5-Tetrahydrodipicolinate + NADP+ + H2O <=> (2S,4S)-4-Hydroxy-2,3,4,5-tetrahydrodipicolinate + NADPH + H+ (R04199, EC 1.17.1.8). Catalysed by 4-hydroxy-tetrahydrodipicolinate reductase: dapB.
  2,3,4,5-Tetrahydrodipicolinate <=> N-Succinyl-2-L-amino-6-oxoheptanedioate. Succinyl-CoA + 2,3,4,5-Tetrahydrodipicolinate + H2O <=> CoA + N-Succinyl-2-L-amino-6-oxoheptanedioate (R04365, EC 2.3.1.117). Catalysed by 2,3,4,5-tetrahydropyridine-2,6-dicarboxylate N-succinyltransferase: GYM62_07320.
  N-Succinyl-LL-2,6-diaminoheptanedioate <=> N-Succinyl-2-L-amino-6-oxoheptanedioate. N-Succinyl-LL-2,6-diaminoheptanedioate + 2-Oxoglutarate <=> N-Succinyl-2-L-amino-6-oxoheptanedioate + L-Glutamate (R04475, EC 2.6.1.17). Catalysed by acetylornithine/N-succinyldiaminopimelate aminotransferase: GYM62_06950.
  3-Sulfocatechol <=> 2-Hydroxymuconate. 3-Sulfocatechol + Oxygen + H2O <=> 2-Hydroxymuconate + Sulfite (R07795, EC 1.13.11.2). Catalysed by catechol 2,3-dioxygenase: GYM62_05270.
  Chloroacetaldehyde <=> Chloroacetic acid. Chloroacetaldehyde + NAD+ + H2O <=> Chloroacetic acid + NADH + H+ (R05286, EC 1.2.1.3). Catalysed by aldehyde dehydrogenase (NAD+): GYM62_16295.
  trans-3-Chloro-2-propene-1-ol <=> trans-3-Chloroallyl aldehyde. trans-3-Chloro-2-propene-1-ol + NAD+ <=> trans-3-Chloroallyl aldehyde + NADH + H+ (R05233, EC 1.1.1.1). Catalysed by alcohol dehydrogenase: GYM62_04260; alcohol dehydrogenase, propanol-preferring: GYM62_04260, adhP.
  trans-3-Chloroallyl aldehyde <=> trans-3-Chloroacrylic acid. trans-3-Chloroallyl aldehyde + H2O <=> trans-3-Chloroacrylic acid + 2 H+ (R05237, EC 1.2.1.3). Catalysed by aldehyde dehydrogenase (NAD+): GYM62_16295.
  cis-3-Chloro-2-propene-1-ol <=> cis-3-Chloroallyl aldehyde. cis-3-Chloro-2-propene-1-ol + NAD+ <=> cis-3-Chloroallyl aldehyde + NADH + H+ (R05234, EC 1.1.1.1). Catalysed by alcohol dehydrogenase: GYM62_04260; alcohol dehydrogenase, propanol-preferring: GYM62_04260, adhP.
  cis-3-Chloroallyl aldehyde <=> cis-3-Chloroacrylic acid. cis-3-Chloroallyl aldehyde + H2O <=> cis-3-Chloroacrylic acid + 2 H+ (R05238, EC 1.2.1.3). Catalysed by aldehyde dehydrogenase (NAD+): GYM62_16295.
  3-Vinylcatechol <=> 2-Hydroxy-6-oxoocta-2,4,7-trienoate. 3-Vinylcatechol + Oxygen <=> 2-Hydroxy-6-oxoocta-2,4,7-trienoate (R05404, EC 1.13.11.2). Catalysed by catechol 2,3-dioxygenase: GYM62_05270.
  Benzoylacetyl-CoA <=> Benzoyl-CoA. Benzoylacetyl-CoA + CoA <=> Benzoyl-CoA + Acetyl-CoA (R05506, EC 2.3.1.16). Catalysed by acetyl-CoA acyltransferase: GYM62_17480.
  4-Chlorocatechol <=> 5-Chloro-2-hydroxymuconic semialdehyde. 4-Chlorocatechol + Oxygen <=> 5-Chloro-2-hydroxymuconic semialdehyde (R05406, EC 1.13.11.2). Catalysed by catechol 2,3-dioxygenase: GYM62_05270.
  D-Mannonate <=> 2-Dehydro-3-deoxy-D-gluconate. D-Mannonate <=> 2-Dehydro-3-deoxy-D-gluconate + H2O (R05606, EC 4.2.1.8). Catalysed by mannonate dehydratase: uxuA (GYM62_08645).
  1-Hydroxymethylnaphthalene <=> 1-Naphthaldehyde. 1-Hydroxymethylnaphthalene + NAD+ <=> 1-Naphthaldehyde + NADH + H+ (R06917, EC 1.1.1.1). Catalysed by alcohol dehydrogenase: GYM62_04260; alcohol dehydrogenase, propanol-preferring: GYM62_04260, adhP.
  (2-Naphthyl)methanol <=> 2-Naphthaldehyde. (2-Naphthyl)methanol + NAD+ <=> 2-Naphthaldehyde + NADH + H+ (R06927, EC 1.1.1.1). Catalysed by alcohol dehydrogenase: GYM62_04260; alcohol dehydrogenase, propanol-preferring: GYM62_04260, adhP.
  2-Phenylacetamide <=> Phenylacetic acid. 2-Phenylacetamide + H2O <=> Phenylacetic acid + Ammonia (R02540, EC 3.5.1.4). Catalysed by amidase: GYM62_17600.
  Phenylacetonitrile <=> Phenylacetic acid. Phenylacetonitrile + 2 H2O <=> Phenylacetic acid + Ammonia (R07855, EC 3.5.5.1). Catalysed by nitrilase: GYM62_01365.
  Benzonitrile <=> Benzoate. Benzonitrile + 2 H2O <=> Benzoate + Ammonia (R05591, EC 3.5.5.1). Catalysed by nitrilase: GYM62_01365.
  Benzamide <=> Benzoate. Benzamide + H2O <=> Benzoate + Ammonia (R05590, EC 3.5.1.4). Catalysed by amidase: GYM62_17600.
  Trinitrotoluene <=> 4-Hydroxylamino-2,6-dinitrotoluene. Trinitrotoluene + 2 NADPH + 2 H+ <=> 4-Hydroxylamino-2,6-dinitrotoluene + 2 NADP+ + H2O (R08014, EC 1.-.-.-). Catalysed by N-ethylmaleimide reductase: GYM62_19945.
  2,4-Diamino-6-nitrotoluene <=> 2,4-Diamino-6-hydroxylaminotoluene (R08034, EC 1.12.99.6). Catalysed by uptake hydrogenase small subunit: GYM62_10875; uptake hydrogenase large subunit: GYM62_03405, GYM62_10880.
  Trinitrotoluene <=> 4-Hydroxylamino-2,6-dinitrotoluene. Trinitrotoluene + 2 NADH + 2 H+ <=> 4-Hydroxylamino-2,6-dinitrotoluene + 2 NAD+ + H2O (R08017, EC 1.-.-.-). Catalysed by N-ethylmaleimide reductase: GYM62_19945.
  Trinitrotoluene <=> 2-Hydroxylamino-4,6-dinitrotoluene. Trinitrotoluene + 2 NADH + 2 H+ <=> 2-Hydroxylamino-4,6-dinitrotoluene + 2 NAD+ + H2O (R08042, EC 1.-.-.-). Catalysed by N-ethylmaleimide reductase: GYM62_19945.
  L-Fucono-1,5-lactone <=> L-Fuconate. L-Fucono-1,5-lactone + H2O <=> L-Fuconate (R10689, EC 3.1.1.120). Catalysed by L-fucono-1,5-lactonase: GYM62_03105.
  1D-chiro-Inositol <=> 1-Keto-D-chiro-inositol. 1D-chiro-Inositol + NAD+ <=> 1-Keto-D-chiro-inositol + NADH + H+ (R09951, EC 1.1.1.369). Catalysed by myo-inositol 2-dehydrogenase / D-chiro-inositol 1-dehydrogenase: GYM62_18090.
  beta-L-Fucopyranose <=> L-Fucono-1,5-lactone. beta-L-Fucopyranose + NADP+ <=> L-Fucono-1,5-lactone + NADPH + H+ (R13105, EC 1.1.1.435). Catalysed by L-fucose dehydrogenase: GYM62_03100.
  3,24-Dioxocholest-4-en-26-oyl-CoA <=> 3-Oxochol-4-en-24-oyl-CoA. 3,24-Dioxocholest-4-en-26-oyl-CoA + CoA <=> 3-Oxochol-4-en-24-oyl-CoA + Propanoyl-CoA (R13467, EC 2.3.1.16). Catalysed by acetyl-CoA acyltransferase: GYM62_17480.
  3,22-Dioxochol-4-en-24-oyl-CoA <=> 3-Oxopregnene-20-carboxyl-CoA. 3,22-Dioxochol-4-en-24-oyl-CoA + CoA <=> 3-Oxopregnene-20-carboxyl-CoA + Acetyl-CoA (R13471, EC 2.3.1.16). Catalysed by acetyl-CoA acyltransferase: GYM62_17480.
  3-[(3aS,4S,5R,7aS)-5-Hydroxy-7a-methyl-1-oxooctahydro-1H-inden-4-yl]-3-oxopropanoyl-CoA <=> (3aS,4S,5R,7aS)-5-Hydroxy-7a-methyl-1-oxooctahydro-1H-indene-4-carboxyl-CoA + Acetyl-CoA. 3-[(3aS,4S,5R,7aS)-5-Hydroxy-7a-methyl-1-oxooctahydro-1H-inden-4-yl]-3-oxopropanoyl-CoA + CoA <=> (3aS,4S,5R,7aS)-5-Hydroxy-7a-methyl-1-oxooctahydro-1H-indene-4-carboxyl-CoA + Acetyl-CoA (R13479, EC 2.3.1.16). Catalysed by acetyl-CoA acyltransferase: GYM62_17480.
  9-Carboxy-6-methyl-3,7-dioxononanoyl-CoA <=> 7-Carboxy-4-methyl-5-oxoheptanoyl-CoA. 9-Carboxy-6-methyl-3,7-dioxononanoyl-CoA + CoA <=> 7-Carboxy-4-methyl-5-oxoheptanoyl-CoA + Acetyl-CoA (R13483, EC 2.3.1.16). Catalysed by acetyl-CoA acyltransferase: GYM62_17480.

[Other genes on the map]
  GYM62_02510: (2Fe-2S)-binding protein [K04755]
  GYM62_16115: (2Fe-2S)-binding protein [K04755]
  GYM62_13420: 3-keto-5-aminohexanoate cleavage protein [K27848; EC 2.3.1.318]
  GYM62_03090: L-rhamnose mutarotase [K29028; EC 5.1.3.29]

This pathway is Microbial metabolism in diverse environments - Algoriphagus sp. NBT04N3.
KEGG pathway algo01120

[Modules complete in this genome]
  Pentose phosphate pathway (Pentose phosphate cycle) (M00004)
  Pentose phosphate pathway, oxidative phase, glucose-6P => ribulose-5P (M00006)
  Pentose phosphate pathway, non-oxidative phase, fructose-6P => ribose-5P (M00007)
  Galacturonate degradation, bacteria, galacturonate => pyruvate + glyceraldehyde-3P (M00631)
  CAM (Crassulacean acid metabolism), dark (M00168)
